Amino acids and related molecules in Bacillus timonensis MM10403188
Subsystem of EMBL GEMs Bacillus timonensis MM10403188, a genome-scale metabolic model of Bacillus timonensis MM10403188. It holds 23 reactions and 21 genes.
The model file names no subsystems; reactions are grouped by the subsystem or pathway that their identifiers have in BiGG, VMH, KEGG or MetaCyc, so a group may be only a fragment of its pathway.

- Acetyl-CoA + H2O + 2,3,4,5-Tetrahydrodipicolinate => CoA + N Acetyl L 2 amino 6 oxopimelate in the cytosol. Tetrahydrodipicolinate acetyltransferase (EC 2.3.1.-, 2.3.1.89), encoded by WP_010282118.1.
- L-Glutamate + N Acetyl L 2 amino 6 oxopimelate => 2-Oxoglutarate + N6 Acetyl LL 2 6 diaminopimelate in the cytosol. Acetyl L L diaminopimelate aminotransferase, no gene assigned.
- H2O + N6 Acetyl LL 2 6 diaminopimelate <=> LL-2,6-Diaminoheptanedioate + Acetate in the cytosol. N6 acetyl LL 2 6 diaminoheptanedioate amidohydrolase, encoded by WP_010678002.1.
- 2-Oxoglutarate + L Ornithine => L-Glutamate + L-Glutamate 5-semialdehyde in the cytosol. Ornithine transaminase (EC 2.6.1.13), encoded by WP_010677978.1.
- L-Glutamate + 3-(Imidazol-4-yl)-2-oxopropyl phosphate => 2-Oxoglutarate + H+ + L-Histidinol phosphate in the cytosol. Histidinol phosphate transaminase (EC 2.6.1.9), encoded by WP_010284172.1 or WP_010676574.1.
- N2-Acetyl-L-ornithine + L-Glutamate <=> N-Acetyl-L-glutamate + L Ornithine in the cytosol. Ornithine transacetylase (EC 2.3.1.35), encoded by WP_010283389.1.
- Carbamoyl phosphate + L Ornithine <=> L-Citrulline + H+ + Phosphate in the cytosol. Ornithine carbamoyltransferase (EC 2.1.3.3), encoded by WP_010283384.1.
- L-Arginine + H2O => Urea + L Ornithine in the cytosol. Arginase (EC 3.5.3.1), encoded by WP_010284929.1.
- D-Alanyl-D-alanine + H2O => 2 D-Alanine in the extracellular space. D alanyl aminopeptidase (EC 3.4.13.22), encoded by WP_010282945.1.
- (R)-2,3-Dihydroxy-3-methylpentanoate => H2O + R 2 Oxo 3 methylpentanoate in the cytosol. Dihydroxy acid dehydratase  2 3 dihydroxy 3 methylpentanoate, encoded by WP_010282044.1.
- H2O + L-Isoleucine + NAD+ <=> H+ + NADH + Ammonium + R 2 Oxo 3 methylpentanoate in the cytosol. Isoleucine dehydrogenase (EC 1.4.1.20, 1.4.1.9), encoded by WP_010284537.1.
- 2,3-diketo-5-methylthio-1-phosphopentane <=> H+ + 2 hydroxy 3 keto 5 methylthiopentenyl 1 phosphate in the cytosol. 2 3 diketo 5 methylthiopentyl 1 phosphate enolase (EC 3.1.3.77, 5.3.2.5), encoded by WP_010283265.1.
- H2O + 2 hydroxy 3 keto 5 methylthiopentenyl 1 phosphate => H+ + Phosphate + 1 2 dihydroxy 3 keto 5 methylthiopentene in the cytosol. 2 hydroxy 3 keto 5 methylthiopentenyl 1 phosphate phophatase, encoded by WP_010283264.1.
- H2O + N-Formimidoyl-L-glutamate => L-Glutamate + Formamide in the cytosol. Formimidoylglutamase (EC 3.5.3.8), encoded by WP_010281867.1.
- NAD+ + 3-Hydroxy-2-methylpropanoate => H+ + NADH + 2R 2 Methyl 3 oxopropanoate in the cytosol. 3 hydroxyisobutyrate dehydrogenase, no gene assigned.
- L-Glutamine + 5-[(5-phospho-1-deoxyribulos-1-ylamino)methylideneamino]-1-(5-phosphoribosyl)imidazole-4-carboxamide => 5-Amino-1-(5-Phospho-D-ribosyl)imidazole-4-carboxamide + D-erythro-1-(Imidazol-4-yl)glycerol 3-phosphate + L-Glutamate + 2 H+ in the cytosol. Imidazole glycerol 3 phosphate synthase (EC 2.4.2.-, 4.1.3.-, 4.3.2.), encoded by WP_010676572.1.
- D-erythro-1-(Imidazol-4-yl)glycerol 3-phosphate + H+ => H2O + 3-(Imidazol-4-yl)-2-oxopropyl phosphate in the cytosol. Imidazoleglycerol phosphate dehydratase (EC 4.2.1.19), encoded by WP_010676575.1.
- CoA + NAD+ + S Methylmalonate semialdehyde => CO2 + NADH + Propanoyl-CoA in the cytosol. Methylmalonate semialdehyde dehydrogenase  acylating, encoded by WP_010283199.1.
- H+ + H2O + 1-(5-Phosphoribosyl)-AMP => 1-(5-Phosphoribosyl)-5-[(5-phosphoribosylamino)methylideneamino]imidazole-4-carboxamide in the cytosol. Phosphoribosyl AMP cyclohydrolase (EC 3.5.4.19), encoded by WP_010676571.1.
- L-Cysteine + H2O => H+ + Hydrogen sulfide + Ammonium + Pyruvate in the cytosol. Tryptophanase  L cysteine (EC 4.4.1.1, 4.4.1.28, 4.4.1.8), encoded by WP_010678215.1.
- L-Aspartate + 2-keto-4-methylthiobutyrate => L-Methionine + Oxaloacetate in the cytosol. 2 keto 4 methylthiobutyrate transamination, encoded by WP_010283266.1.
- Hydrogen peroxide + L-Methionine => H2O + L Methionine S oxide in the cytosol. L methionine S oxide reductase  H2O2, encoded by WP_010283807.1.
- Reduced thioredoxin + L Methionine S oxide => H2O + L-Methionine + Oxidized thioredoxin in the cytosol. L methionine S oxide reductase  trdrd (EC 1.8.4.13, 1.8.4.14), encoded by WP_010283807.1.